Benzoate degradation in Sphaerochaeta pleomorpha (strain ATCC BAA-1885 / DSM 22778 / Grapes)
Subsystem of Path2Models BMID000000141182, a genome-scale metabolic model of Sphaerochaeta pleomorpha (strain ATCC BAA-1885 / DSM 22778 / Grapes). It holds 2 reactions and 2 genes.
The model assigns no subsystems; reactions are grouped by the KEGG pathway of their KEGG reaction, so a group may be only a fragment of its pathway. Arrows are two-way because the pipeline did not curate directions.

reaction | equation | compartment | EC | gene rule | PMID
Acetyl-CoA:acetyl-CoA C-acetyltransferase | CoA + acetoacetyl-CoA(4-) <=> 2 acetyl-CoA(4-) | intracellular | 2.3.1.16, 2.3.1.9 | SpiGrapes_0204 | -
acetaldehyde:NAD+ oxidoreductase (CoA-acetylating) | H(+) + NADH(2-) + acetyl-CoA(4-) <=> CoA + acetaldehyde + NAD(+) | intracellular | 1.2.1.10 | SpiGrapes_1027 | -